Cardiolipin Biosynthesis CL(15:0/a-15:0/a-15:0/i-24:0) (SMP0222471)

Organism: Homo sapiens
Category: Metabolite Pathway / Metabolic

Description:
Cardiolipin (CL) is an important component of the inner mitochondrial membrane where it constitutes about 20% of the total lipid composition. It is essential for the optimal function of numerous enzymes that are involved in mitochondrial energy metabolism (Wikipedia). Cardiolipin biosynthesis occurs mainly in the mitochondria, but there also exists an alternative synthesis route for CDP-diacylglycerol that takes place in the endoplasmic reticulum. This second route may supplement this pathway. All membrane-localized enzymes are coloured dark green in the image. First, dihydroxyacetone phosphate (or glycerone phosphate) from glycolysis is used by the cytosolic enzyme glycerol-3-phosphate dehydrogenase [NAD(+)] to synthesize sn-glycerol 3-phosphate. Second, the mitochondrial outer membrane enzyme glycerol-3-phosphate acyltransferase esterifies an acyl-group to the sn-1 position of sn-glycerol 3-phosphate to form 1-acyl-sn-glycerol 3-phosphate (lysophosphatidic acid or LPA). Third, the enzyme 1-acyl-sn-glycerol-3-phosphate acyltransferase converts LPA into phosphatidic acid (PA or 1,2-diacyl-sn-glycerol 3-phosphate) by esterifying an acyl-group to the sn-2 position of the glycerol backbone. PA is then transferred to the inner mitochondrial membrane to continue cardiolipin synthesis. Fourth, magnesium-dependent phosphatidate cytidylyltransferase catalyzes the conversion of PA into CDP-diacylglycerol. Fifth, CDP-diacylglycerol--glycerol-3-phosphate 3-phosphatidyltransferase synthesizes phosphatidylglycerophosphate (PGP). Sixth, phosphatidylglycerophosphatase and protein-tyrosine phosphatase dephosphorylates PGP to form phosphatidylglycerol (PG). Last, cardiolipin synthase catalyzes the synthesis of cardiolipin by transferring a phosphatidyl group from a second CDP-diacylglycerol to PG. It requires a divalent metal cation cofactor.

Reactions among these elements:
1. Dihydroxyacetone phosphate + NADH => Glycerol 3-phosphate + NAD; catalyst: Glycerol-3-phosphate dehydrogenase [NAD(+)], cytoplasmic (GPD1)
2. CDP-DG(15:0/15:0) + Glycerol 3-phosphate => PGP(15:0/15:0) + Cytidine monophosphate; catalyst: CDP-diacylglycerol--glycerol-3-phosphate 3-phosphatidyltransferase, mitochondrial

Proteins:
Glycerol-3-phosphate dehydrogenase [NAD(+)], cytoplasmic (GPD1, P21695); 1-Acyl-sn-glycerol-3-phosphate acyltransferase epsilon (AGPAT5, Q9NUQ2); Phosphatidate cytidylyltransferase 2 (CDS2, O95674); CDP-diacylglycerol--glycerol-3-phosphate 3-phosphatidyltransferase, mitochondrial (PGS1, Q32NB8); Phosphatidylglycerophosphatase and protein-tyrosine phosphatase 1 (PTPMT1, Q8WUK0); Cardiolipin synthase (CRLS1, Q9UJA2); Glycerol-3-phosphate acyltransferase

Genes in the diagram:
GPAM

Metabolites:
CDP-DG(15:0/15:0); Coenzyme A; Cytidine monophosphate; Cytidine triphosphate; Dihydroxyacetone phosphate; Glycerol 3-phosphate; Hydrogen Ion; LysoPA(15:0/0:0); NAD; NADH; Oleoyl-CoA; PA(15:0/15:0); PG(16:0/16:0); PGP(15:0/15:0); Phosphate; Pyrophosphate; Tetradecanoyl-CoA ; Water

References:
PMID 16678169, PMID 21173190, PMID 22409430, PMID 16460752, PMID 24549054, PMID 7772607, PMID 14702039, PMID 17974005